626940.1115 (emmamglass/ProbioticsAndWomensHealth): Glycolysis / Gluconeogenesis
Organism: Phascolarctobacterium succinatutens
18 reactions and 26 genes.
The model file names no subsystems; reactions are grouped by the subsystem or pathway that their identifiers have in BiGG, VMH, KEGG or MetaCyc, so a group may be only a fragment of its pathway.
The model names genes by KEGG entries, such as pfac:PFJ30894_01995. These are probably homologs, not this organism's own genes.

1. 2-Phospho-D-glycerate 2,3-phosphomutase (rxn35234_c), EC 5.4.2.1, 5.4.2.11, 5.4.2.12
   3-Phosphoglycerate <-> 2-Phospho-D-glycerate  (cytosol)
   Genes: pfac:PFJ30894_01995 or pfac:PFJ30894_01751 or loki:Lokiarch_43850

2. 14-3-2-protein (rxn37953_c), EC 4.2.1.11
   2-Phospho-D-glycerate <-> H2O + Phosphoenolpyruvate  (cytosol)
   Genes: pfac:PFJ30894_01994

3. ATP:pyruvate 2-O-phosphotransferase (rxn35242_c), EC 2.7.1.40
   ADP + Phosphoenolpyruvate + H+ <-> ATP + Pyruvate  (cytosol)
   Genes: pfac:PFJ30894_01374

4. pyruvate synthase (rxn35453_c), EC 1.2.7.-, 1.2.7.1
   CoA + Pyruvate + 2 Oxidizedferredoxin <-> CO2 + Acetyl-CoA + 2 Reducedferredoxin + H+  (cytosol)
   Genes: pfac:PFJ30894_00230 or pfac:PFJ30894_00231 or ruk:A4V00_00605 or ccb:Clocel_2840 or pfac:PFJ30894_00084

5. (S)-Lactate:NAD+ oxidoreductase (rxn34240_c), EC 1.1.1.27
   NAD + L-Lactate <-> NADH + Pyruvate + H+  (cytosol)
   Genes: pfac:PFJ30894_02211 or rbp:B6259_09855

6. pyruvate dehydrogenase E1 component alpha subunit (rxn31361_c), EC 1.2.4.1, 2.2.1.6, 4.1.1.1
   Pyruvate + TPP + H+ -> CO2 + 2-Hydroxyethyl-ThPP  (cytosol)
   Genes: pfac:PFJ30894_00410 or pfac:PFJ30894_00994 or pfac:PFJ30894_00989

7. RXN-6182 (rxn38399_c), EC 5.3.1.9
   6-O-phosphonato-alpha-D-glucopyranose <-> 6-O-phosphonato-beta-D-fructofuranose  (cytosol)
   Genes: pfac:PFJ30894_02129

8. 6-phosphofructokinase (rxn38004_c), EC 2.7.1.11
   ATP + 6-O-phosphonato-beta-D-fructofuranose <-> ADP + H+ + 1,6-di-O-phosphonato-beta-D-fructofuranose  (cytosol)
   Genes: pfac:PFJ30894_01038

9. 1,6-Diphosphofructose aldolase (rxn38097_c), EC 4.1.2.13
   1,6-di-O-phosphonato-beta-D-fructofuranose <-> Glycerone-phosphate + Glyceraldehyde3-phosphate  (cytosol)
   Genes: dov:DSCO28_33870 or pfac:PFJ30894_01796

10. Triosephosphate Isomerase (rxn33035_c), EC 5.3.1.1
   Glyceraldehyde3-phosphate <-> Glycerone-phosphate  (cytosol)
   Genes: ain:Acin_1482

11. 3-phosphoglyceraldehyde dehydrogenase (rxn38113_c), EC 1.2.1.12, 1.2.1.59
   NAD + Phosphate + Glyceraldehyde3-phosphate <-> 1,3-Bisphospho-D-glycerate + NADH + H+  (cytosol)
   Genes: pfac:PFJ30894_01997

12. 3-PGK (rxn38257_c), EC 2.7.2.3
   ATP + 3-Phosphoglycerate <-> ADP + 1,3-Bisphospho-D-glycerate  (cytosol)
   Genes: dsd:GD606_04755

13. D-fructose 1,6-diphosphatase (rxn30665_c), EC 3.1.3.11
   H2O + 1,6-di-O-phosphonato-beta-D-fructofuranose <-> Phosphate + 6-O-phosphonato-beta-D-fructofuranose  (cytosol)
   Genes: pfac:PFJ30894_00001

14. Phosphoglucomutase (rxn33867_c), EC 5.4.2.2, 5.4.2.5
   Glucose-1-phosphate <-> D-glucose-6-phosphate  (cytosol)
   Genes: salx:SALLE_v1c03860

15. Glucose-6-Phosphate Isomerase (rxn34220_c), EC 5.1.3.15, 5.3.1.9
   D-glucose-6-phosphate <-> beta-D-Glucose 6-phosphate  (cytosol)
   Genes: pfac:PFJ30894_02129

16. Glucose-6-Phosphate Isomerase (rxn33486_c), EC 5.3.1.9
   beta-D-Glucose 6-phosphate <-> D-fructose-6-phosphate  (cytosol)
   Genes: pfac:PFJ30894_02129

17. ALCOHOL-DEHYDROG-RXN (rxn38034_c), EC 1.1.1.1, 1.1.1.71
   Ethanol + NAD <-> NADH + H+ + Acetaldehyde  (cytosol)
   Genes: bfr:BF1290

18. Aldehyde Dehydrogenase, Putative (Aldh) (rxn31362_c), EC 1.2.1.3, 1.2.1.5
   H2O + NAD + Acetaldehyde <-> NADH + Acetate + 2 H+  (cytosol)
   Genes: cbol:CGC65_02880